Pathway: Degradation of aromatic compounds - Buttiauxella ferragutiae
KEGG pathway bft01220
Organism: Buttiauxella ferragutiae (Prokaryotes > Bacteria > Enterobacteria > Buttiauxella)
Genes are placed on KEGG's reference pathway by orthology. The organism may not use every step.
Class: Pathway map

[Homoprotocatechuate degradation, homoprotocatechuate => 2-oxohept-3-enedioate (module M00533, complete in this genome)]
(1) 3,4-Dihydroxyphenylacetate => 2-Hydroxy-5-carboxymethylmuconate semialdehyde. 3,4-Dihydroxyphenylacetate + Oxygen <=> 2-Hydroxy-5-carboxymethylmuconate semialdehyde (R03303, EC 1.13.11.15). Catalysed by 3,4-dihydroxyphenylacetate 2,3-dioxygenase: hpaD (MNO13_13755).
(2) 2-Hydroxy-5-carboxymethylmuconate semialdehyde => 5-Carboxymethyl-2-hydroxymuconate. 2-Hydroxy-5-carboxymethylmuconate semialdehyde + NAD+ + H2O <=> 5-Carboxymethyl-2-hydroxymuconate + NADH + H+ (R04418, EC 1.2.1.60). Catalysed by 5-carboxymethyl-2-hydroxymuconic-semialdehyde dehydrogenase: hpaE (MNO13_13760).
(3) 5-Carboxymethyl-2-hydroxymuconate <=> 5-Carboxy-2-oxohept-3-enedioate (R04379, EC 5.3.3.10). Catalysed by 5-carboxymethyl-2-hydroxymuconate isomerase: MNO13_13750.
(4) 5-Carboxy-2-oxohept-3-enedioate => 2-Hydroxyhepta-2,4-dienedioate. 5-Carboxy-2-oxohept-3-enedioate <=> 2-Hydroxyhepta-2,4-dienedioate + CO2 (R04380, EC 4.1.1.68). Catalysed by 5-oxopent-3-ene-1,2,5-tricarboxylate decarboxylase / 2-hydroxyhepta-2,4-diene-1,7-dioate isomerase: MNO13_13765, MNO13_13770.
(5) 2-Hydroxyhepta-2,4-dienedioate => 2-Oxohept-3-enedioate. 2-Oxohept-3-enedioate <=> 2-Hydroxyhepta-2,4-dienedioate (R04134, EC 5.3.3.-). Catalysed by 5-oxopent-3-ene-1,2,5-tricarboxylate decarboxylase / 2-hydroxyhepta-2,4-diene-1,7-dioate isomerase: MNO13_13765, MNO13_13770.

[Catechol ortho-cleavage, catechol => 3-oxoadipate (module M00568, complete in this genome)]
(1) Catechol => cis,cis-Muconate. Catechol + Oxygen <=> cis,cis-Muconate (R00817, EC 1.13.11.1). Catalysed by catechol 1,2-dioxygenase: catA (MNO13_06535).
(2) cis,cis-Muconate <=> (S)-5-Oxo-2,5-dihydrofuran-2-acetate (R06989, EC 5.5.1.1). Catalysed by muconate cycloisomerase: MNO13_06530.
(3) (S)-5-Oxo-2,5-dihydrofuran-2-acetate <=> 2-Oxo-2,3-dihydrofuran-5-acetate (R06990, EC 5.3.3.4). Catalysed by muconolactone D-isomerase: catC (MNO13_12190).
(4) 2-Oxo-2,3-dihydrofuran-5-acetate => 3-Oxoadipate. 2-Oxo-2,3-dihydrofuran-5-acetate + H2O <=> 3-Oxoadipate (R02991, EC 3.1.1.24). Catalysed by 3-oxoadipate enol-lactonase: pcaD (MNO13_13615).

[Further reactions]
- 2-Hydroxymuconate <=> gamma-Oxalocrotonate (R03966, EC 5.3.2.6). Catalysed by 4-oxalocrotonate tautomerase: pptA (MNO13_14020).
- Acetaldehyde => Acetyl-CoA. Acetaldehyde + CoA + NAD+ <=> Acetyl-CoA + NADH + H+ (R00228, EC 1.2.1.10). Catalysed by acetaldehyde dehydrogenase / alcohol dehydrogenase: adhE (MNO13_14125).
- 2-Hydroxy-5-methyl-cis,cis-muconate <=> 2-Oxo-5-methyl-cis-muconate (R05389, EC 5.3.2.6). Catalysed by 4-oxalocrotonate tautomerase: pptA.
- p-Tolualdehyde => Toluate. p-Tolualdehyde + NADP+ + H2O <=> Toluate + NADPH + H+ (R05289, EC 1.2.1.28). Catalysed by benzaldehyde dehydrogenase (NAD): MNO13_12965.
- 2-Methylbenzaldehyde => o-Toluate. 2-Methylbenzaldehyde + NADP+ + H2O <=> o-Toluate + NADPH + H+ (R05663, EC 1.2.1.28). Catalysed by benzaldehyde dehydrogenase (NAD): MNO13_12965.
- 3-Methylbenzaldehyde => m-Methylbenzoate. 3-Methylbenzaldehyde + NADP+ + H2O <=> m-Methylbenzoate + NADPH + H+ (R05664, EC 1.2.1.28). Catalysed by benzaldehyde dehydrogenase (NAD): MNO13_12965.
- Benzaldehyde => Benzoate. Benzaldehyde + NAD+ + H2O <=> Benzoate + NADH + H+ (R01419, EC 1.2.1.28). Catalysed by benzaldehyde dehydrogenase (NAD): MNO13_12965.
- 4-Methylcatechol => 3-Methyl-cis,cis-hexadienedioate. 4-Methylcatechol + Oxygen <=> 3-Methyl-cis,cis-hexadienedioate (R05299, EC 1.13.11.1). Catalysed by catechol 1,2-dioxygenase: catA.
- 3-Methyl-cis,cis-hexadienedioate <=> 3-Methylmuconolactone (R09229, EC 5.5.1.1). Catalysed by muconate cycloisomerase: MNO13_06530.
- 3,4-Dihydroxybenzoate => 3-Carboxy-cis,cis-muconate. 3,4-Dihydroxybenzoate + Oxygen <=> 3-Carboxy-cis,cis-muconate (R01631, EC 1.13.11.3). Catalysed by protocatechuate 3,4-dioxygenase, alpha subunit: pcaG (MNO13_13600); protocatechuate 3,4-dioxygenase, beta subunit: pcaH (MNO13_13595).
- 3-Carboxy-cis,cis-muconate => 2-Carboxy-2,5-dihydro-5-oxofuran-2-acetate. 2-Carboxy-2,5-dihydro-5-oxofuran-2-acetate <=> 3-Carboxy-cis,cis-muconate (R03307, EC 5.5.1.2). Catalysed by 3-carboxy-cis,cis-muconate cycloisomerase: MNO13_13620.
- 2-Carboxy-2,5-dihydro-5-oxofuran-2-acetate => 2-Oxo-2,3-dihydrofuran-5-acetate. 2-Carboxy-2,5-dihydro-5-oxofuran-2-acetate <=> 2-Oxo-2,3-dihydrofuran-5-acetate + CO2 (R03470, EC 4.1.1.44). Catalysed by 4-carboxymuconolactone decarboxylase: MNO13_11850, pcaC (MNO13_13610).
- 4-Hydroxybenzoate => 3,4-Dihydroxybenzoate. 4-Hydroxybenzoate + Oxygen + NADPH + H+ <=> 3,4-Dihydroxybenzoate + NADP+ + H2O (R01298, EC 1.14.13.2). Catalysed by p-hydroxybenzoate 3-monooxygenase: pobA (MNO13_02955).
- 3-Hydroxybenzaldehyde => 3-Hydroxybenzoate. 3-Hydroxybenzaldehyde + NAD+ + H2O <=> 3-Hydroxybenzoate + NADH + H+ (R07667, EC 1.2.1.28). Catalysed by benzaldehyde dehydrogenase (NAD): MNO13_12965.
- Phenol => 4-Hydroxybenzoate. 4-Hydroxybenzoate <=> Phenol + CO2 (R01238, EC 4.1.1.61). Catalysed by flavin prenyltransferase: MNO13_06800.
- 4-Hydroxyphenylacetate => 3,4-Dihydroxyphenylacetate. 4-Hydroxyphenylacetate + Oxygen + NADH + H+ <=> 3,4-Dihydroxyphenylacetate + NAD+ + H2O (R02698, EC 1.14.14.9). Catalysed by 4-hydroxyphenylacetate 3-monooxygenase: hpaB (MNO13_13700); flavin reductase (NADH): MNO13_13695.
- 1-Hydroxymethylnaphthalene => 1-Naphthaldehyde. 1-Hydroxymethylnaphthalene + NAD+ <=> 1-Naphthaldehyde + NADH + H+ (R06917, EC 1.1.1.1). Catalysed by S-(hydroxymethyl)glutathione dehydrogenase / alcohol dehydrogenase: MNO13_12135; acetaldehyde dehydrogenase / alcohol dehydrogenase: adhE; alcohol dehydrogenase, propanol-preferring: adhP (MNO13_04545); alcohol dehydrogenase: fucO (MNO13_01260).
- (2-Naphthyl)methanol => 2-Naphthaldehyde. (2-Naphthyl)methanol + NAD+ <=> 2-Naphthaldehyde + NADH + H+ (R06927, EC 1.1.1.1). Catalysed by S-(hydroxymethyl)glutathione dehydrogenase / alcohol dehydrogenase: MNO13_12135; acetaldehyde dehydrogenase / alcohol dehydrogenase: adhE; alcohol dehydrogenase, propanol-preferring: adhP; alcohol dehydrogenase: fucO.

[Modules complete in this genome]
- Homoprotocatechuate degradation, homoprotocatechuate => 2-oxohept-3-enedioate (M00533)
- Catechol ortho-cleavage, catechol => 3-oxoadipate (M00568)
